One subsystem of AGORA 1.03 Bacteroides fragilis YCH46, a genome-scale metabolic model of Bacteroides fragilis YCH46: 3 reactions and 5 genes.

1. acetoin dehydrogenase complex
   (R)-Acetoin + CoA + NAD+ <-> acetaldehyde + Acetyl-CoA + H+ + NADH  (cytosol)
   Genes: 6666666.58861.peg.1679 and 6666666.58861.peg.1682 and 6666666.58861.peg.1683 and 6666666.58861.peg.1683

2. Butyrate kinase, reversible, EC 2.7.2.7
   ATP + butyrate <-> ADP + Butanoyl phosphate  (cytosol)
   Genes: 6666666.58861.peg.4478

3. Phosphate butyryltransferase (EC 2.3.1.19)
   Butanoyl-CoA + phosphate <-> Butanoyl phosphate + CoA  (cytosol)
   Genes: 6666666.58861.peg.4479

Subsystem: Butanoate metabolism